Citric acid cycle in Erysipelotrichaceae nov ERR1022464
Subsystem of AGORA2 Erysipelotrichaceae nov ERR1022464, a genome-scale metabolic model of Erysipelotrichaceae nov ERR1022464, version 2.01. It holds 12 reactions and 9 genes.

- Citrate ⇌ cis-Aconitate + H2O in the cytosol. aconitase (half-reaction A, Citrate hydro-lyase) (EC 4.2.1.3), encoded by ERR1022464.contigs.RAST.CDS.520 and unknown gene. MetaNetX MNXR443.
- cis-Aconitate + H2O ⇌ Isocitrate in the cytosol. aconitase (half-reaction B, Isocitrate hydro-lyase) (EC 4.2.1.3), encoded by unknown gene and ERR1022464.contigs.RAST.CDS.520. MetaNetX MNXR30609.
- Isocitrate + NAD+ ⇌ 2-Oxoglutarate + CO2 + NADH in the cytosol. isocitrate dehydrogenase NAD (EC 1.1.1.41), encoded by ERR1022464.contigs.RAST.CDS.521. MetaNetX MNXR31728.
- Citrate + CoA + H+ ⇌ Acetyl-CoA + H2O + Oxaloacetate in the cytosol. Oxaloacetate synthase, reversible (EC 2.3.3.1, 2.3.3.3, 4.1.3.7), encoded by ERR1022464.contigs.RAST.CDS.1973. MetaNetX MNXR1298.
- ATP + Oxaloacetate ⇌ ADP + CO2 + Phosphoenolpyruvate in the cytosol. phosphoenolpyruvate carboxykinase (EC 4.1.1.49), encoded by ERR1022464.contigs.RAST.CDS.636 or ERR1022464.contigs.RAST.CDS.472. MetaNetX MNXR4383.
- FADH2 + Ubiquinone-8 ⇌ FAD + Ubiquinol-8 in the cytosol. succinate dehyrdogenase (EC 1.3.99.1), encoded by ERR1022464.contigs.RAST.CDS.1314 and ERR1022464.contigs.RAST.CDS.1315. MetaNetX MNXR84240.
- Fumarate + Menaquinol 8 → Menaquinone 8 + Succinate in the cytosol. fumarate reductase (EC 1.3.99.1), encoded by ERR1022464.contigs.RAST.CDS.1314 or (ERR1022464.contigs.RAST.CDS.1314 and ERR1022464.contigs.RAST.CDS.1315). MetaNetX MNXR26704.
- FAD + Succinate ⇌ FADH2 + Fumarate in the cytosol. succinate dehydrogenase (EC 1.3.5.2), encoded by ERR1022464.contigs.RAST.CDS.1315 and unknown gene and ERR1022464.contigs.RAST.CDS.1314. MetaNetX MNXR82874.
- 2-Demethylmenaquinol 8 + Fumarate → 2-Demethylmenaquinone 8 + Succinate in the cytosol. fumarate reductase (EC 1.3.99.1), encoded by ERR1022464.contigs.RAST.CDS.1314 or (ERR1022464.contigs.RAST.CDS.1314 and ERR1022464.contigs.RAST.CDS.1315). MetaNetX MNXR69006.
- Ubiquinone-8 + Succinate → Fumarate + Ubiquinol-8 in the cytosol. succinate dehydrogenase (irreversible) (EC 1.3.5.2), encoded by ERR1022464.contigs.RAST.CDS.1314 or (ERR1022464.contigs.RAST.CDS.1315 and ERR1022464.contigs.RAST.CDS.1314). MetaNetX MNXR69008.
- Fumarate + Ubiquinol-8 → Ubiquinone-8 + Succinate in the cytosol. fumarate reductase (EC 1.3.99.1), no gene assigned.
- Fumarate + H2O ⇌ L-malate in the cytosol. Fumarase (EC 4.2.1.2), encoded by ERR1022464.contigs.RAST.CDS.1563 or ERR1022464.contigs.RAST.CDS.1562. Rhea 12463; KEGG R01082; MetaNetX MNXR99705.